A KEGG organism pathway
Organism: Pseudomonas batumici (Prokaryotes > Bacteria > other Gammaproteobacteria > Pseudomonas)
Derived from the reference map by orthology, which does not show that the pathway is active here.
Only part of this genome's gene assignments is listed here.

[Reaction sequence 1]
Step 1: Pyruvate => (S)-2-Acetolactate. (S)-2-Acetolactate + CO2 <=> 2 Pyruvate (R00226, EC 2.2.1.6). Catalysed by acetolactate synthase I/II/III large subunit: NUH87_10670; acetolactate synthase I/III small subunit: ilvN (NUH87_13975).
Step 2: (S)-2-Acetolactate <=> 3-Hydroxy-3-methyl-2-oxobutanoic acid (R05071, EC 1.1.1.86). Catalysed by ketol-acid reductoisomerase: ilvC (NUH87_13970).
Step 3: 3-Hydroxy-3-methyl-2-oxobutanoic acid => (R)-2,3-Dihydroxy-3-methylbutanoate. (R)-2,3-Dihydroxy-3-methylbutanoate + NADP+ <=> 3-Hydroxy-3-methyl-2-oxobutanoic acid + NADPH + H+ (R04440, EC 1.1.1.86). Catalysed by ketol-acid reductoisomerase: ilvC.
- Alternative to steps 2-3: (S)-2-Acetolactate => (R)-2,3-Dihydroxy-3-methylbutanoate. (R)-2,3-Dihydroxy-3-methylbutanoate + NADP+ <=> (S)-2-Acetolactate + NADPH + H+ (R04439, EC 1.1.1.86). Catalysed by ketol-acid reductoisomerase: ilvC.
Step 4: (R)-2,3-Dihydroxy-3-methylbutanoate => 3-Methyl-2-oxobutanoic acid. (R)-2,3-Dihydroxy-3-methylbutanoate <=> 3-Methyl-2-oxobutanoic acid + H2O (R04441, EC 4.2.1.9). Catalysed by dihydroxy-acid dehydratase: ilvD (NUH87_18920).
Step 5: 3-Methyl-2-oxobutanoic acid <=> L-Valine. L-Valine + 2-Oxoglutarate <=> 3-Methyl-2-oxobutanoic acid + L-Glutamate (R01214, EC 2.6.1.42). Catalysed by branched-chain amino acid aminotransferase: NUH87_05335.
Step 6: New starting compound: 2-Oxobutanoate => (S)-2-Aceto-2-hydroxybutanoate. Pyruvate + 2-Oxobutanoate <=> (S)-2-Aceto-2-hydroxybutanoate + CO2 (R08648, EC 2.2.1.6). Catalysed by acetolactate synthase I/II/III large subunit: NUH87_10670; acetolactate synthase I/III small subunit: ilvN.
Step 7: (S)-2-Aceto-2-hydroxybutanoate <=> (R)-3-Hydroxy-3-methyl-2-oxopentanoate (R05069, EC 1.1.1.86). Catalysed by ketol-acid reductoisomerase: ilvC.
Step 8: (R)-3-Hydroxy-3-methyl-2-oxopentanoate => (R)-2,3-Dihydroxy-3-methylpentanoate. (R)-2,3-Dihydroxy-3-methylpentanoate + NADP+ <=> (R)-3-Hydroxy-3-methyl-2-oxopentanoate + NADPH + H+ (R05068, EC 1.1.1.86). Catalysed by ketol-acid reductoisomerase: ilvC.
Step 9: (R)-2,3-Dihydroxy-3-methylpentanoate => (S)-3-Methyl-2-oxopentanoic acid. (R)-2,3-Dihydroxy-3-methylpentanoate <=> (S)-3-Methyl-2-oxopentanoic acid + H2O (R05070, EC 4.2.1.9). Catalysed by dihydroxy-acid dehydratase: ilvD.
Step 10: (S)-3-Methyl-2-oxopentanoic acid <=> L-Isoleucine. L-Isoleucine + 2-Oxoglutarate <=> (S)-3-Methyl-2-oxopentanoic acid + L-Glutamate (R02199, EC 2.6.1.42). Catalysed by branched-chain amino acid aminotransferase: NUH87_05335.

[Reaction sequence 2]
Step 1: Oxaloacetate + Acetyl-CoA => Citrate. Citrate + CoA <=> Acetyl-CoA + H2O + Oxaloacetate (R00351, EC 2.3.3.1, 2.3.3.5). Catalysed by citrate synthase: gltA (NUH87_24845); 2-methylcitrate synthase: prpC (NUH87_25235).
Step 2: Citrate => Isocitrate. Citrate <=> cis-Aconitate + H2O (R01325, EC 4.2.1.3). Catalysed by aconitate hydratase 2 / 2-methylisocitrate dehydratase: acnB (NUH87_08400); aconitate hydratase A / 2-methylisocitrate dehydratase: acnA (NUH87_27180). Then: Isocitrate <=> cis-Aconitate + H2O (R01900, EC 4.2.1.3). Catalysed by aconitate hydratase 2 / 2-methylisocitrate dehydratase: acnB; aconitate hydratase A / 2-methylisocitrate dehydratase: acnA. Alternatively: Citrate <=> Isocitrate (R01324, EC 4.2.1.3). Catalysed by aconitate hydratase 2 / 2-methylisocitrate dehydratase: acnB; aconitate hydratase A / 2-methylisocitrate dehydratase: acnA.
Step 3: Isocitrate => 2-Oxoglutarate. Isocitrate + NADP+ <=> Oxalosuccinate + NADPH + H+ (R01899, EC 1.1.1.42). Catalysed by isocitrate dehydrogenase: icd (NUH87_27855). Then: Oxalosuccinate <=> 2-Oxoglutarate + CO2 (R00268, EC 1.1.1.42). Catalysed by isocitrate dehydrogenase: icd. Alternatively: Isocitrate + NADP+ <=> 2-Oxoglutarate + CO2 + NADPH + H+ (R00267, EC 1.1.1.42). Catalysed by isocitrate dehydrogenase: icd.

[Reaction sequence 3]
Step 1: L-Glutamate => N-Acetyl-L-glutamate. Acetyl-CoA + L-Glutamate <=> CoA + N-Acetyl-L-glutamate (R00259, EC 2.3.1.1). Catalysed by amino-acid N-acetyltransferase: argA (NUH87_18650).
Step 2: N-Acetyl-L-glutamate => N-Acetyl-L-glutamate 5-phosphate. ATP + N-Acetyl-L-glutamate <=> ADP + N-Acetyl-L-glutamate 5-phosphate (R02649, EC 2.7.2.8). Catalysed by acetylglutamate kinase: argB (NUH87_17985).
Step 3: N-Acetyl-L-glutamate 5-phosphate => N-Acetyl-L-glutamate 5-semialdehyde. N-Acetyl-L-glutamate 5-semialdehyde + Orthophosphate + NADP+ <=> N-Acetyl-L-glutamate 5-phosphate + NADPH + H+ (R03443, EC 1.2.1.38). Catalysed by N-acetyl-gamma-glutamyl-phosphate reductase: argC (NUH87_20345).
Step 4: N-Acetyl-L-glutamate 5-semialdehyde => N-Acetylornithine. N-Acetylornithine + 2-Oxoglutarate <=> N-Acetyl-L-glutamate 5-semialdehyde + L-Glutamate (R02283, EC 2.6.1.11). Catalysed by acetylornithine/N-succinyldiaminopimelate aminotransferase: NUH87_22435.
Step 5: N-Acetylornithine => L-Ornithine. N-Acetylornithine + H2O <=> Acetate + L-Ornithine (R00669, EC 3.5.1.16). Catalysed by acetylornithine deacetylase: argE (NUH87_18645).

[Reaction sequence 4]
Step 1: 3-Methyl-2-oxobutanoic acid + Acetyl-CoA => alpha-Isopropylmalate. alpha-Isopropylmalate + CoA <=> Acetyl-CoA + 3-Methyl-2-oxobutanoic acid + H2O (R01213, EC 2.3.3.13). Catalysed by 2-isopropylmalate synthase: leuA (NUH87_22745).
Step 2: alpha-Isopropylmalate => (2R,3S)-3-Isopropylmalate. alpha-Isopropylmalate <=> 2-Isopropylmaleate + H2O (R03968, EC 4.2.1.33). Catalysed by 3-isopropylmalate/(R)-2-methylmalate dehydratase large subunit: leuC (NUH87_07730), leuC (NUH87_30295); 3-isopropylmalate/(R)-2-methylmalate dehydratase small subunit: leuD (NUH87_07725), leuD (NUH87_30300). Then: (2R,3S)-3-Isopropylmalate <=> 2-Isopropylmaleate + H2O (R04001, EC 4.2.1.33). Catalysed by 3-isopropylmalate/(R)-2-methylmalate dehydratase large subunit: leuC; 3-isopropylmalate/(R)-2-methylmalate dehydratase small subunit: leuD.
Step 3: (2R,3S)-3-Isopropylmalate => 4-Methyl-2-oxopentanoate. (2R,3S)-3-Isopropylmalate + NAD+ <=> (2S)-2-Isopropyl-3-oxosuccinate + NADH + H+ (R04426, EC 1.1.1.85). Catalysed by 3-isopropylmalate dehydrogenase: leuB (NUH87_07715). Then: 4-Methyl-2-oxopentanoate + CO2 <=> (2S)-2-Isopropyl-3-oxosuccinate (R01652). Non-enzymatic.

[Reaction sequence 5 (genes listed for only part of it)]
Step 1: L-Aspartate => 4-Phospho-L-aspartate. ATP + L-Aspartate <=> ADP + 4-Phospho-L-aspartate (R00480, EC 2.7.2.4). Catalysed by aspartate kinase: NUH87_24075.
Step 2: 4-Phospho-L-aspartate => L-Aspartate 4-semialdehyde. L-Aspartate 4-semialdehyde + Orthophosphate + NADP+ <=> 4-Phospho-L-aspartate + NADPH + H+ (R02291, EC 1.2.1.11). Catalysed by aspartate-semialdehyde dehydrogenase: asd (NUH87_07710).
Step 3: L-Aspartate 4-semialdehyde => L-2,4-Diaminobutanoate. L-Glutamate + L-Aspartate 4-semialdehyde <=> 2-Oxoglutarate + L-2,4-Diaminobutanoate (R06977, EC 2.6.1.76). Catalysed by diaminobutyrate-2-oxoglutarate transaminase: NUH87_01615.
Step 4: L-2,4-Diaminobutanoate => N(gamma)-Acetyldiaminobutyrate. Reaction R06978.
Step 5: N(gamma)-Acetyldiaminobutyrate => Ectoine. Reaction R06979.

[Reaction sequence 6 (genes listed for only part of it)]
Step 1: Pyruvate => (R)-2-Methylmalate. Reaction R07399.
Step 2: (R)-2-Methylmalate => 2-Methylmaleate. (R)-2-Methylmalate <=> 2-Methylmaleate + H2O (R03896, EC 4.2.1.35). Catalysed by 3-isopropylmalate/(R)-2-methylmalate dehydratase large subunit: leuC; 3-isopropylmalate/(R)-2-methylmalate dehydratase small subunit: leuD.
Step 3: 2-Methylmaleate => D-erythro-3-Methylmalate. 2-Methylmaleate + H2O <=> D-erythro-3-Methylmalate (R03898, EC 4.2.1.35). Catalysed by 3-isopropylmalate/(R)-2-methylmalate dehydratase large subunit: leuC; 3-isopropylmalate/(R)-2-methylmalate dehydratase small subunit: leuD.
Step 4: D-erythro-3-Methylmalate => 2-Oxobutanoate. 2-Oxobutanoate + CO2 + NADH + H+ <=> D-erythro-3-Methylmalate + NAD+ (R00994, EC 1.1.1.85). Catalysed by 3-isopropylmalate dehydrogenase: leuB.

[Further reactions]
- 2-Oxoglutarate => Succinyl-CoA. 2-Oxoglutarate + CoA + NAD+ <=> Succinyl-CoA + CO2 + NADH + H+ (R08549, EC 1.2.1.105). Catalysed by dihydrolipoyl dehydrogenase: lpdA (NUH87_17330), lpdA (NUH87_24880), lpdA (NUH87_28140); 2-oxoglutarate dehydrogenase E2 component (dihydrolipoamide succinyltransferase): odhB (NUH87_24875).
- 2-Oxoadipate => Glutaryl-CoA. 2-Oxoadipate + CoA + NAD+ <=> Glutaryl-CoA + CO2 + NADH + H+ (R01933, EC 1.2.1.-). Catalysed by dihydrolipoyl dehydrogenase: lpdA; 2-oxoglutarate dehydrogenase E2 component (dihydrolipoamide succinyltransferase): odhB.
- Pyruvate => Acetyl-CoA. Pyruvate + CoA + NAD+ <=> Acetyl-CoA + CO2 + NADH + H+ (R00209, EC 1.2.1.104). Catalysed by pyruvate dehydrogenase E1 component: aceE (NUH87_14925); dihydrolipoyl dehydrogenase: lpdA; pyruvate dehydrogenase E2 component (dihydrolipoyllysine-residue acetyltransferase): aceF (NUH87_14930).
- 3-Methyl-2-oxobutanoic acid => 2-Methylpropanoyl-CoA. 3-Methyl-2-oxobutanoic acid + CoA + NAD+ <=> 2-Methylpropanoyl-CoA + CO2 + NADH + H+ (R01210, EC 1.2.1.25). Catalysed by 2-oxoisovalerate dehydrogenase E1 component subunit alpha: NUH87_28155; dihydrolipoyl dehydrogenase: lpdA; 2-oxoisovalerate dehydrogenase E2 component (dihydrolipoyl transacylase): NUH87_28145.
- 2-Oxobutanoate <=> (S)-2-Aminobutanoate. (S)-2-Aminobutanoate + 2-Oxoglutarate <=> 2-Oxobutanoate + L-Glutamate (R10991, EC 2.6.1.42). Catalysed by branched-chain amino acid aminotransferase: NUH87_05335.
- (S)-3-Methyl-2-oxopentanoic acid => (S)-2-Methylbutanoyl-CoA. (S)-3-Methyl-2-oxopentanoic acid + CoA + NAD+ <=> (S)-2-Methylbutanoyl-CoA + CO2 + NADH + H+ (R03171, EC 1.2.1.25). Catalysed by 2-oxoisovalerate dehydrogenase E1 component subunit alpha: NUH87_28155; dihydrolipoyl dehydrogenase: lpdA; 2-oxoisovalerate dehydrogenase E2 component (dihydrolipoyl transacylase): NUH87_28145.
- alpha-Isopropylmalate => (2R,3S)-3-Isopropylmalate. (2R,3S)-3-Isopropylmalate <=> alpha-Isopropylmalate (R10170, EC 4.2.1.33). Catalysed by 3-isopropylmalate/(R)-2-methylmalate dehydratase large subunit: leuC; 3-isopropylmalate/(R)-2-methylmalate dehydratase small subunit: leuD.
- (2R,3S)-3-Isopropylmalate => 4-Methyl-2-oxopentanoate. (2R,3S)-3-Isopropylmalate + NAD+ <=> 4-Methyl-2-oxopentanoate + CO2 + NADH + H+ (R10052, EC 1.1.1.85). Catalysed by 3-isopropylmalate dehydrogenase: leuB.
- 4-Methyl-2-oxopentanoate <=> L-Leucine. L-Leucine + 2-Oxoglutarate <=> 4-Methyl-2-oxopentanoate + L-Glutamate (R01090, EC 2.6.1.42). Catalysed by branched-chain amino acid aminotransferase: NUH87_05335.
- 4-Methyl-2-oxopentanoate => 3-Methylbutanoyl-CoA. 4-Methyl-2-oxopentanoate + CoA + NAD+ <=> 3-Methylbutanoyl-CoA + CO2 + NADH + H+ (R01651, EC 1.2.1.25). Catalysed by 2-oxoisovalerate dehydrogenase E1 component subunit alpha: NUH87_28155; dihydrolipoyl dehydrogenase: lpdA; 2-oxoisovalerate dehydrogenase E2 component (dihydrolipoyl transacylase): NUH87_28145.
- 2-(2'-Methylthio)ethylmalic acid <=> 3-(2'-Methylthio)ethylmalic acid (R08620, EC 4.2.1.170). Catalysed by 3-isopropylmalate/(R)-2-methylmalate dehydratase large subunit: leuC.
- Links 2-Oxo-5-methylthiopentanoic acid and Homomethionine. 2-Oxo-5-methylthiopentanoic acid + L-Amino acid <=> Homomethionine + 2-Oxo acid (R08622, EC 2.6.1.-). Catalysed by branched-chain amino acid aminotransferase: NUH87_05335.
- 2-(3'-Methylthio)propylmalic acid <=> 3-(3'-Methylthio)propylmalic acid (R08624, EC 4.2.1.170). Catalysed by 3-isopropylmalate/(R)-2-methylmalate dehydratase large subunit: leuC.
- Links 2-Oxo-6-methylthiohexanoic acid and Dihomomethionine. 2-Oxo-6-methylthiohexanoic acid + L-Amino acid <=> Dihomomethionine + 2-Oxo acid (R08626, EC 2.6.1.-). Catalysed by branched-chain amino acid aminotransferase: NUH87_05335.
- 2-(4'-Methylthio)butylmalic acid <=> 3-(4'-Methylthio)butylmalic acid (R08628, EC 4.2.1.170). Catalysed by 3-isopropylmalate/(R)-2-methylmalate dehydratase large subunit: leuC.
- 2-(5'-Methylthio)pentylmalic acid <=> 3-(5'-Methylthio)pentylmalic acid (R08634, EC 4.2.1.170). Catalysed by 3-isopropylmalate/(R)-2-methylmalate dehydratase large subunit: leuC.
- 2-(6'-Methylthio)hexylmalic acid <=> 3-(6'-Methylthio)hexylmalic acid (R08641, EC 4.2.1.170). Catalysed by 3-isopropylmalate/(R)-2-methylmalate dehydratase large subunit: leuC.
- 2-(7'-Methylthio)heptylmalic acid <=> 3-(7'-Methylthio)heptylmalic acid (R08645, EC 4.2.1.170). Catalysed by 3-isopropylmalate/(R)-2-methylmalate dehydratase large subunit: leuC.

The pathway described above: 2-Oxocarboxylic acid metabolism - Pseudomonas batumici
KEGG pathway pbam01210
Class: Pathway map

[Modules complete in this genome]
- Valine/isoleucine biosynthesis, pyruvate => valine / 2-oxobutanoate => isoleucine (M00019)
- Ornithine biosynthesis, glutamate => ornithine (M00028)
- Citrate cycle, first carbon oxidation, oxaloacetate => 2-oxoglutarate (M00010)
- Citrate cycle, second carbon oxidation, 2-oxoglutarate => oxaloacetate (M00011)
- Leucine biosynthesis, 2-oxoisovalerate => 2-oxoisocaproate (M00432)
- Pyruvate oxidation, pyruvate => acetyl-CoA (M00307)
